One subsystem of KBase model GCF_002214645.1, a genome-scale metabolic model of Diaphorobacter nitroreducens: 9 reactions and 19 genes.
The model file names no subsystems; reactions are grouped by the subsystem or pathway that their identifiers have in BiGG, VMH, KEGG or MetaCyc, so a group may be only a fragment of its pathway.

reaction | equation | compartment | EC | gene rule | PMID
nitrite transport in via proton symport, reversible | H+ [extracellular space] + Nitrite [extracellular space] <-> H+ [cytosol] + Nitrite [cytosol] | several | - | BA022_RS13110 | -
Cadmium-translocating P-type ATPase | H2O [cytosol] + ATP [cytosol] + Cd2+ [cytosol] -> ADP [cytosol] + Phosphate [cytosol] + H+ [cytosol] + Cd2+ [extracellular space] | several | 3.6.3.3, 3.6.3.46, 3.A.3.-.- | BA022_RS07555 and BA022_RS07910 and BA022_RS15045 and BA022_RS07960 and BA022_RS04025 | -
iron (II) transport via ABC system | H2O [cytosol] + ATP [cytosol] + Fe2+ [extracellular space] -> ADP [cytosol] + Phosphate [cytosol] + H+ [cytosol] + Fe2+ [cytosol] | several | - | feoB | -
phosphate-transporting ATPase | H2O [cytosol] + ATP [cytosol] + Phosphate [extracellular space] <-> ADP [cytosol] + 2 Phosphate [cytosol] + H+ [cytosol] | several | 3.6.3.27, 3.A.1.7.-, 7.3.2.1 | pstS and pstS and pstA and pstC and pstB | -
K(+)-importing ATPase | H2O [cytosol] + ATP [cytosol] + K+ [extracellular space] -> ADP [cytosol] + Phosphate [cytosol] + H+ [cytosol] + K+ [cytosol] | several | 3.6.3.10, 3.6.3.12, 7.2.2.d | kdpB or kdpA or kdpC | -
sulfate-transporting ATPase | H2O [cytosol] + ATP [cytosol] + Sulfate [extracellular space] -> ADP [cytosol] + Phosphate [cytosol] + Sulfate [cytosol] + H+ [cytosol] | several | 3.6.3.25 | BA022_RS06585 and BA022_RS06600 and cysT and BA022_RS03710 and cysW | -
ATP phosphohydrolase (ferric-ion-transporting) | H2O [cytosol] + ATP [cytosol] + fe3 [extracellular space] -> ADP [cytosol] + Phosphate [cytosol] + H+ [cytosol] + fe3 [cytosol] | several | 3.6.3.30, 7.2.2.e | - | -
Mercury (Hg+2) ABC transporter | H2O [cytosol] + ATP [cytosol] + Hg2+ [cytosol] -> ADP [cytosol] + Phosphate [cytosol] + H+ [cytosol] + Hg2+ [extracellular space] | several | - | BA022_RS07555 and BA022_RS07910 and BA022_RS15045 and BA022_RS07960 and BA022_RS04025 | -
thiosulfate transport via ABC system | H2O [cytosol] + ATP [cytosol] + H2S2O3 [extracellular space] -> ADP [cytosol] + Phosphate [cytosol] + H+ [cytosol] + H2S2O3 [cytosol] | several | 3.6.3.25, 7.3.2.d | (BA022_RS06600 and BA022_RS03710) or BA022_RS06585 | -

Genes: BA022_RS13110, BA022_RS07555, BA022_RS07910, BA022_RS15045, BA022_RS07960, BA022_RS04025, feoB, pstS, pstA, pstC, pstB, kdpB, kdpA, kdpC, BA022_RS06585, BA022_RS06600, cysT, BA022_RS03710, cysW

Subsystem: Inorganic Ion Transport and Metabolism